One subsystem of pcLactis_Model (pcLactis), a genome-scale metabolic model of Lactococcus cremoris subsp. cremoris MG1363: 481 reactions and 16 genes (part 3 of 3).

321. R_tRNA_modification_llmg_tRNA_41_modified_4
   llmg_tRNA_41_modified_3 -> llmg_tRNA_41_modified_4  (cytosol)
   Genes: RNAmod_llmg_1725_llmg_2035_Enzyme_c

322. R_tRNA_modification_llmg_tRNA_41_modified_5
   dmpp + llmg_tRNA_41_modified_4 -> Diphosphate + llmg_tRNA_41_modified_5  (cytosol)
   Genes: RNAmod_llmg_0591_Enzyme_c

323. R_tRNA_modification_llmg_tRNA_41_modified_6
   llmg_tRNA_41_modified_5 -> llmg_tRNA_41_modified_6  (cytosol)
   Genes: RNAmod_llmg_0462_Enzyme_c

324. R_tRNA_modification_llmg_tRNA_41_modified_7
   amet + llmg_tRNA_41_modified_6 -> H+ + S-Adenosyl-L-homocysteine + llmg_tRNA_41_modified_7  (cytosol)
   Genes: RNAmod_llmg_1811_Enzyme_c

325. R_tRNA_modification_llmg_tRNA_41_modified_8
   amet + llmg_tRNA_41_modified_7 -> H+ + S-Adenosyl-L-homocysteine + llmg_tRNA_41_modified_8  (cytosol)
   Genes: RNAmod_llmg_1271_Enzyme_c

326. R_tRNA_modification_llmg_tRNA_41_tRNA_Leu_UUA
   llmg_tRNA_41_modified_8 -> llmg_tRNA_41_tRNA_Leu_UUA  (cytosol)
   Genes: RNAmod_llmg_1431_Enzyme_c

327. R_tRNA_modification_llmg_tRNA_42_modified_1
   llmg_tRNA_42_unmodified -> llmg_tRNA_42_modified_1  (cytosol)
   Genes: RNAmod_llmg_0395_Enzyme_c

328. R_tRNA_modification_llmg_tRNA_42_modified_2
   H+ + Nicotinamide adenine dinucleotide phosphate - reduced + llmg_tRNA_42_modified_1 -> Nicotinamide adenine dinucleotide phosphate + llmg_tRNA_42_modified_2  (cytosol)
   Genes: RNAmod_llmg_2209_Enzyme_c

329. R_tRNA_modification_llmg_tRNA_42_modified_3
   amet + llmg_tRNA_42_modified_2 -> H+ + S-Adenosyl-L-homocysteine + llmg_tRNA_42_modified_3  (cytosol)
   Genes: RNAmod_llmg_2424_Enzyme_c

330. R_tRNA_modification_llmg_tRNA_42_modified_4
   amet + llmg_tRNA_42_modified_3 -> H+ + S-Adenosyl-L-homocysteine + llmg_tRNA_42_modified_4  (cytosol)
   Genes: RNAmod_llmg_1811_Enzyme_c

331. R_tRNA_modification_llmg_tRNA_42_modified_5
   amet + llmg_tRNA_42_modified_4 -> H+ + S-Adenosyl-L-homocysteine + llmg_tRNA_42_modified_5  (cytosol)
   Genes: RNAmod_llmg_1271_Enzyme_c

332. R_tRNA_modification_llmg_tRNA_42_tRNA_Gly_GGC
   llmg_tRNA_42_modified_5 -> llmg_tRNA_42_tRNA_Gly_GGC  (cytosol)
   Genes: RNAmod_llmg_1431_Enzyme_c

333. R_tRNA_modification_llmg_tRNA_43_modified_1
   llmg_tRNA_43_unmodified -> llmg_tRNA_43_modified_1  (cytosol)
   Genes: RNAmod_llmg_0395_Enzyme_c

334. R_tRNA_modification_llmg_tRNA_43_modified_2
   H+ + Nicotinamide adenine dinucleotide phosphate - reduced + llmg_tRNA_43_modified_1 -> Nicotinamide adenine dinucleotide phosphate + llmg_tRNA_43_modified_2  (cytosol)
   Genes: RNAmod_llmg_2209_Enzyme_c

335. R_tRNA_modification_llmg_tRNA_43_modified_3
   H+ + Nicotinamide adenine dinucleotide phosphate - reduced + llmg_tRNA_43_modified_2 -> Nicotinamide adenine dinucleotide phosphate + llmg_tRNA_43_modified_3  (cytosol)
   Genes: RNAmod_llmg_2209_Enzyme_c

336. R_tRNA_modification_llmg_tRNA_43_modified_4
   amet + llmg_tRNA_43_modified_3 -> H+ + S-Adenosyl-L-homocysteine + llmg_tRNA_43_modified_4  (cytosol)
   Genes: RNAmod_llmg_1629_llmg_1629_Enzyme_c

337. R_tRNA_modification_llmg_tRNA_43_modified_5
   ATP C10H12N5O13P3 + hco3 + L-Threonine + llmg_tRNA_43_modified_4 -> H2O + AMP C10H12N5O7P + Diphosphate + H+ + llmg_tRNA_43_modified_5  (cytosol)
   Genes: RNAmod_llmg_0309_Enzyme_c

338. R_tRNA_modification_llmg_tRNA_43_modified_6
   llmg_tRNA_43_modified_5 -> llmg_tRNA_43_modified_6  (cytosol)
   Genes: RNAmod_llmg_0462_Enzyme_c

339. R_tRNA_modification_llmg_tRNA_43_modified_7
   amet + llmg_tRNA_43_modified_6 -> H+ + S-Adenosyl-L-homocysteine + llmg_tRNA_43_modified_7  (cytosol)
   Genes: RNAmod_llmg_1811_Enzyme_c

340. R_tRNA_modification_llmg_tRNA_43_modified_8
   amet + llmg_tRNA_43_modified_7 -> H+ + S-Adenosyl-L-homocysteine + llmg_tRNA_43_modified_8  (cytosol)
   Genes: RNAmod_llmg_1271_Enzyme_c

341. R_tRNA_modification_llmg_tRNA_43_tRNA_Thr_ACA
   llmg_tRNA_43_modified_8 -> llmg_tRNA_43_tRNA_Thr_ACA  (cytosol)
   Genes: RNAmod_llmg_1431_Enzyme_c

342. R_tRNA_modification_llmg_tRNA_44_modified_1
   llmg_tRNA_44_unmodified -> llmg_tRNA_44_modified_1  (cytosol)
   Genes: RNAmod_llmg_0395_Enzyme_c

343. R_tRNA_modification_llmg_tRNA_44_modified_2
   H+ + Nicotinamide adenine dinucleotide phosphate - reduced + llmg_tRNA_44_modified_1 -> Nicotinamide adenine dinucleotide phosphate + llmg_tRNA_44_modified_2  (cytosol)
   Genes: RNAmod_llmg_2209_Enzyme_c

344. R_tRNA_modification_llmg_tRNA_44_modified_3
   amet + llmg_tRNA_44_modified_2 -> H+ + S-Adenosyl-L-homocysteine + llmg_tRNA_44_modified_3  (cytosol)
   Genes: RNAmod_llmg_1500_Enzyme_c

345. R_tRNA_modification_llmg_tRNA_44_modified_4
   llmg_tRNA_44_modified_3 -> llmg_tRNA_44_modified_4  (cytosol)
   Genes: RNAmod_llmg_1725_llmg_2035_Enzyme_c

346. R_tRNA_modification_llmg_tRNA_44_modified_5
   amet + llmg_tRNA_44_modified_4 -> H+ + S-Adenosyl-L-homocysteine + llmg_tRNA_44_modified_5  (cytosol)
   Genes: RNAmod_llmg_0937_Enzyme_c

347. R_tRNA_modification_llmg_tRNA_44_modified_6
   llmg_tRNA_44_modified_5 -> llmg_tRNA_44_modified_6  (cytosol)
   Genes: RNAmod_llmg_0462_Enzyme_c

348. R_tRNA_modification_llmg_tRNA_44_modified_7
   amet + llmg_tRNA_44_modified_6 -> H+ + S-Adenosyl-L-homocysteine + llmg_tRNA_44_modified_7  (cytosol)
   Genes: RNAmod_llmg_1811_Enzyme_c

349. R_tRNA_modification_llmg_tRNA_44_modified_8
   amet + llmg_tRNA_44_modified_7 -> H+ + S-Adenosyl-L-homocysteine + llmg_tRNA_44_modified_8  (cytosol)
   Genes: RNAmod_llmg_1271_Enzyme_c

350. R_tRNA_modification_llmg_tRNA_44_tRNA_Leu_CUA
   llmg_tRNA_44_modified_8 -> llmg_tRNA_44_tRNA_Leu_CUA  (cytosol)
   Genes: RNAmod_llmg_1431_Enzyme_c

351. R_tRNA_modification_llmg_tRNA_45_modified_1
   llmg_tRNA_45_unmodified -> llmg_tRNA_45_modified_1  (cytosol)
   Genes: RNAmod_llmg_0395_Enzyme_c

352. R_tRNA_modification_llmg_tRNA_45_modified_2
   H+ + Nicotinamide adenine dinucleotide phosphate - reduced + llmg_tRNA_45_modified_1 -> Nicotinamide adenine dinucleotide phosphate + llmg_tRNA_45_modified_2  (cytosol)
   Genes: RNAmod_llmg_2209_Enzyme_c

353. R_tRNA_modification_llmg_tRNA_45_modified_3
   H+ + Nicotinamide adenine dinucleotide phosphate - reduced + llmg_tRNA_45_modified_2 -> Nicotinamide adenine dinucleotide phosphate + llmg_tRNA_45_modified_3  (cytosol)
   Genes: RNAmod_llmg_2209_Enzyme_c

354. R_tRNA_modification_llmg_tRNA_45_modified_4
   llmg_tRNA_45_modified_3 -> llmg_tRNA_45_modified_4  (cytosol)
   Genes: RNAmod_llmg_1725_llmg_2035_Enzyme_c

355. R_tRNA_modification_llmg_tRNA_45_modified_5
   ATP C10H12N5O13P3 + hco3 + L-Threonine + llmg_tRNA_45_modified_4 -> H2O + AMP C10H12N5O7P + Diphosphate + H+ + llmg_tRNA_45_modified_5  (cytosol)
   Genes: RNAmod_llmg_0309_Enzyme_c

356. R_tRNA_modification_llmg_tRNA_45_modified_6
   llmg_tRNA_45_modified_5 -> llmg_tRNA_45_modified_6  (cytosol)
   Genes: RNAmod_llmg_0462_Enzyme_c

357. R_tRNA_modification_llmg_tRNA_45_modified_7
   amet + llmg_tRNA_45_modified_6 -> H+ + S-Adenosyl-L-homocysteine + llmg_tRNA_45_modified_7  (cytosol)
   Genes: RNAmod_llmg_1811_Enzyme_c

358. R_tRNA_modification_llmg_tRNA_45_modified_8
   amet + llmg_tRNA_45_modified_7 -> H+ + S-Adenosyl-L-homocysteine + llmg_tRNA_45_modified_8  (cytosol)
   Genes: RNAmod_llmg_1271_Enzyme_c

359. R_tRNA_modification_llmg_tRNA_45_tRNA_Lys_AAA
   llmg_tRNA_45_modified_8 -> llmg_tRNA_45_tRNA_Lys_AAA  (cytosol)
   Genes: RNAmod_llmg_1431_Enzyme_c

360. R_tRNA_modification_llmg_tRNA_46_modified_1
   llmg_tRNA_46_unmodified -> llmg_tRNA_46_modified_1  (cytosol)
   Genes: RNAmod_llmg_0395_Enzyme_c

361. R_tRNA_modification_llmg_tRNA_46_modified_2
   H+ + Nicotinamide adenine dinucleotide phosphate - reduced + llmg_tRNA_46_modified_1 -> Nicotinamide adenine dinucleotide phosphate + llmg_tRNA_46_modified_2  (cytosol)
   Genes: RNAmod_llmg_2209_Enzyme_c

362. R_tRNA_modification_llmg_tRNA_46_modified_3
   H+ + Nicotinamide adenine dinucleotide phosphate - reduced + llmg_tRNA_46_modified_2 -> Nicotinamide adenine dinucleotide phosphate + llmg_tRNA_46_modified_3  (cytosol)
   Genes: RNAmod_llmg_2209_Enzyme_c

363. R_tRNA_modification_llmg_tRNA_46_modified_4
   amet + llmg_tRNA_46_modified_3 -> H+ + S-Adenosyl-L-homocysteine + llmg_tRNA_46_modified_4  (cytosol)
   Genes: RNAmod_llmg_0194_Enzyme_c

364. R_tRNA_modification_llmg_tRNA_46_modified_5
   amet + llmg_tRNA_46_modified_4 -> H+ + S-Adenosyl-L-homocysteine + llmg_tRNA_46_modified_5  (cytosol)
   Genes: RNAmod_llmg_1271_Enzyme_c

365. R_tRNA_modification_llmg_tRNA_46_tRNA_Asp_GAC
   llmg_tRNA_46_modified_5 -> llmg_tRNA_46_tRNA_Asp_GAC  (cytosol)
   Genes: RNAmod_llmg_1431_Enzyme_c

366. R_tRNA_modification_llmg_tRNA_47_modified_1
   llmg_tRNA_47_unmodified -> llmg_tRNA_47_modified_1  (cytosol)
   Genes: RNAmod_llmg_0395_Enzyme_c

367. R_tRNA_modification_llmg_tRNA_47_modified_2
   H+ + Nicotinamide adenine dinucleotide phosphate - reduced + llmg_tRNA_47_modified_1 -> Nicotinamide adenine dinucleotide phosphate + llmg_tRNA_47_modified_2  (cytosol)
   Genes: RNAmod_llmg_2209_Enzyme_c

368. R_tRNA_modification_llmg_tRNA_47_modified_3
   amet + llmg_tRNA_47_modified_2 -> H+ + S-Adenosyl-L-homocysteine + llmg_tRNA_47_modified_3  (cytosol)
   Genes: RNAmod_llmg_1629_llmg_1629_Enzyme_c

369. R_tRNA_modification_llmg_tRNA_47_modified_4
   amet + llmg_tRNA_47_modified_3 -> H+ + S-Adenosyl-L-homocysteine + llmg_tRNA_47_modified_4  (cytosol)
   Genes: RNAmod_llmg_1500_Enzyme_c

370. R_tRNA_modification_llmg_tRNA_47_modified_5
   amet + llmg_tRNA_47_modified_4 -> H+ + S-Adenosyl-L-homocysteine + llmg_tRNA_47_modified_5  (cytosol)
   Genes: RNAmod_llmg_1811_Enzyme_c

371. R_tRNA_modification_llmg_tRNA_47_modified_6
   amet + llmg_tRNA_47_modified_5 -> H+ + S-Adenosyl-L-homocysteine + llmg_tRNA_47_modified_6  (cytosol)
   Genes: RNAmod_llmg_1271_Enzyme_c

372. R_tRNA_modification_llmg_tRNA_47_tRNA_Val_GUA
   llmg_tRNA_47_modified_6 -> llmg_tRNA_47_tRNA_Val_GUA  (cytosol)
   Genes: RNAmod_llmg_1431_Enzyme_c

373. R_tRNA_modification_llmg_tRNA_48_modified_1
   llmg_tRNA_48_unmodified -> llmg_tRNA_48_modified_1  (cytosol)
   Genes: RNAmod_llmg_0395_Enzyme_c

374. R_tRNA_modification_llmg_tRNA_48_modified_2
   H+ + Nicotinamide adenine dinucleotide phosphate - reduced + llmg_tRNA_48_modified_1 -> Nicotinamide adenine dinucleotide phosphate + llmg_tRNA_48_modified_2  (cytosol)
   Genes: RNAmod_llmg_2209_Enzyme_c

375. R_tRNA_modification_llmg_tRNA_48_modified_3
   amet + llmg_tRNA_48_modified_2 -> H+ + S-Adenosyl-L-homocysteine + llmg_tRNA_48_modified_3  (cytosol)
   Genes: RNAmod_llmg_1629_llmg_1629_Enzyme_c

376. R_tRNA_modification_llmg_tRNA_48_modified_4
   amet + llmg_tRNA_48_modified_3 -> H+ + S-Adenosyl-L-homocysteine + llmg_tRNA_48_modified_4  (cytosol)
   Genes: RNAmod_llmg_2424_Enzyme_c

377. R_tRNA_modification_llmg_tRNA_48_modified_5
   amet + llmg_tRNA_48_modified_4 -> H+ + S-Adenosyl-L-homocysteine + llmg_tRNA_48_modified_5  (cytosol)
   Genes: RNAmod_llmg_1811_Enzyme_c

378. R_tRNA_modification_llmg_tRNA_48_modified_6
   amet + llmg_tRNA_48_modified_5 -> H+ + S-Adenosyl-L-homocysteine + llmg_tRNA_48_modified_6  (cytosol)
   Genes: RNAmod_llmg_1271_Enzyme_c

379. R_tRNA_modification_llmg_tRNA_48_tRNA_Ala_GCA
   llmg_tRNA_48_modified_6 -> llmg_tRNA_48_tRNA_Ala_GCA  (cytosol)
   Genes: RNAmod_llmg_1431_Enzyme_c

380. R_tRNA_modification_llmg_tRNA_49_modified_1
   llmg_tRNA_49_unmodified -> llmg_tRNA_49_modified_1  (cytosol)
   Genes: RNAmod_llmg_0395_Enzyme_c

381. R_tRNA_modification_llmg_tRNA_49_modified_2
   H+ + Nicotinamide adenine dinucleotide phosphate - reduced + llmg_tRNA_49_modified_1 -> Nicotinamide adenine dinucleotide phosphate + llmg_tRNA_49_modified_2  (cytosol)
   Genes: RNAmod_llmg_2209_Enzyme_c

382. R_tRNA_modification_llmg_tRNA_49_modified_3
   ATP C10H12N5O13P3 + hco3 + L-Threonine + llmg_tRNA_49_modified_2 -> H2O + AMP C10H12N5O7P + Diphosphate + H+ + llmg_tRNA_49_modified_3  (cytosol)
   Genes: RNAmod_llmg_0309_Enzyme_c

383. R_tRNA_modification_llmg_tRNA_49_modified_4
   amet + llmg_tRNA_49_modified_3 -> H+ + S-Adenosyl-L-homocysteine + llmg_tRNA_49_modified_4  (cytosol)
   Genes: RNAmod_llmg_1811_Enzyme_c

384. R_tRNA_modification_llmg_tRNA_49_modified_5
   amet + llmg_tRNA_49_modified_4 -> H+ + S-Adenosyl-L-homocysteine + llmg_tRNA_49_modified_5  (cytosol)
   Genes: RNAmod_llmg_1271_Enzyme_c

385. R_tRNA_modification_llmg_tRNA_49_tRNA_Thr_ACC
   llmg_tRNA_49_modified_5 -> llmg_tRNA_49_tRNA_Thr_ACC  (cytosol)
   Genes: RNAmod_llmg_1431_Enzyme_c

386. R_tRNA_modification_llmg_tRNA_50_modified_1
   llmg_tRNA_50_unmodified -> llmg_tRNA_50_modified_1  (cytosol)
   Genes: RNAmod_llmg_0395_Enzyme_c

387. R_tRNA_modification_llmg_tRNA_50_modified_2
   H+ + Nicotinamide adenine dinucleotide phosphate - reduced + llmg_tRNA_50_modified_1 -> Nicotinamide adenine dinucleotide phosphate + llmg_tRNA_50_modified_2  (cytosol)
   Genes: RNAmod_llmg_2209_Enzyme_c

388. R_tRNA_modification_llmg_tRNA_50_modified_3
   amet + llmg_tRNA_50_modified_2 -> H+ + S-Adenosyl-L-homocysteine + llmg_tRNA_50_modified_3  (cytosol)
   Genes: RNAmod_llmg_1629_llmg_1629_Enzyme_c

389. R_tRNA_modification_llmg_tRNA_50_modified_4
   amet + llmg_tRNA_50_modified_3 -> H+ + S-Adenosyl-L-homocysteine + llmg_tRNA_50_modified_4  (cytosol)
   Genes: RNAmod_llmg_2424_Enzyme_c

390. R_tRNA_modification_llmg_tRNA_50_modified_5
   amet + llmg_tRNA_50_modified_4 -> H+ + S-Adenosyl-L-homocysteine + llmg_tRNA_50_modified_5  (cytosol)
   Genes: RNAmod_llmg_1811_Enzyme_c

391. R_tRNA_modification_llmg_tRNA_50_modified_6
   amet + llmg_tRNA_50_modified_5 -> H+ + S-Adenosyl-L-homocysteine + llmg_tRNA_50_modified_6  (cytosol)
   Genes: RNAmod_llmg_1271_Enzyme_c

392. R_tRNA_modification_llmg_tRNA_50_tRNA_Ala_GCA
   llmg_tRNA_50_modified_6 -> llmg_tRNA_50_tRNA_Ala_GCA  (cytosol)
   Genes: RNAmod_llmg_1431_Enzyme_c

393. R_tRNA_modification_llmg_tRNA_51_modified_1
   llmg_tRNA_51_unmodified -> llmg_tRNA_51_modified_1  (cytosol)
   Genes: RNAmod_llmg_0395_Enzyme_c

394. R_tRNA_modification_llmg_tRNA_51_modified_2
   H+ + Nicotinamide adenine dinucleotide phosphate - reduced + llmg_tRNA_51_modified_1 -> Nicotinamide adenine dinucleotide phosphate + llmg_tRNA_51_modified_2  (cytosol)
   Genes: RNAmod_llmg_2209_Enzyme_c

395. R_tRNA_modification_llmg_tRNA_51_modified_3
   amet + llmg_tRNA_51_modified_2 -> H+ + S-Adenosyl-L-homocysteine + llmg_tRNA_51_modified_3  (cytosol)
   Genes: RNAmod_llmg_1629_llmg_1629_Enzyme_c

396. R_tRNA_modification_llmg_tRNA_51_modified_4
   amet + llmg_tRNA_51_modified_3 -> H+ + S-Adenosyl-L-homocysteine + llmg_tRNA_51_modified_4  (cytosol)
   Genes: RNAmod_llmg_2424_Enzyme_c

397. R_tRNA_modification_llmg_tRNA_51_modified_5
   amet + llmg_tRNA_51_modified_4 -> H+ + S-Adenosyl-L-homocysteine + llmg_tRNA_51_modified_5  (cytosol)
   Genes: RNAmod_llmg_1811_Enzyme_c

398. R_tRNA_modification_llmg_tRNA_51_modified_6
   amet + llmg_tRNA_51_modified_5 -> H+ + S-Adenosyl-L-homocysteine + llmg_tRNA_51_modified_6  (cytosol)
   Genes: RNAmod_llmg_1271_Enzyme_c

399. R_tRNA_modification_llmg_tRNA_51_tRNA_Ala_GCA
   llmg_tRNA_51_modified_6 -> llmg_tRNA_51_tRNA_Ala_GCA  (cytosol)
   Genes: RNAmod_llmg_1431_Enzyme_c

400. R_tRNA_modification_llmg_tRNA_52_modified_1
   llmg_tRNA_52_unmodified -> llmg_tRNA_52_modified_1  (cytosol)
   Genes: RNAmod_llmg_0395_Enzyme_c

401. R_tRNA_modification_llmg_tRNA_52_modified_2
   amet + llmg_tRNA_52_modified_1 -> H+ + S-Adenosyl-L-homocysteine + llmg_tRNA_52_modified_2  (cytosol)
   Genes: RNAmod_llmg_1500_Enzyme_c

402. R_tRNA_modification_llmg_tRNA_52_modified_3
   amet + llmg_tRNA_52_modified_2 -> H+ + S-Adenosyl-L-homocysteine + llmg_tRNA_52_modified_3  (cytosol)
   Genes: RNAmod_llmg_1343_Enzyme_c

403. R_tRNA_modification_llmg_tRNA_52_modified_4
   amet + llmg_tRNA_52_modified_3 -> H+ + S-Adenosyl-L-homocysteine + llmg_tRNA_52_modified_4  (cytosol)
   Genes: RNAmod_llmg_0937_Enzyme_c

404. R_tRNA_modification_llmg_tRNA_52_modified_5
   amet + llmg_tRNA_52_modified_4 -> H+ + S-Adenosyl-L-homocysteine + llmg_tRNA_52_modified_5  (cytosol)
   Genes: RNAmod_llmg_1811_Enzyme_c

405. R_tRNA_modification_llmg_tRNA_52_modified_6
   amet + llmg_tRNA_52_modified_5 -> H+ + S-Adenosyl-L-homocysteine + llmg_tRNA_52_modified_6  (cytosol)
   Genes: RNAmod_llmg_1271_Enzyme_c

406. R_tRNA_modification_llmg_tRNA_52_tRNA_Leu_CUG
   llmg_tRNA_52_modified_6 -> llmg_tRNA_52_tRNA_Leu_CUG  (cytosol)
   Genes: RNAmod_llmg_1431_Enzyme_c

407. R_tRNA_modification_llmg_tRNA_53_modified_1
   llmg_tRNA_53_unmodified -> llmg_tRNA_53_modified_1  (cytosol)
   Genes: RNAmod_llmg_0395_Enzyme_c

408. R_tRNA_modification_llmg_tRNA_53_modified_2
   amet + llmg_tRNA_53_modified_1 -> H+ + S-Adenosyl-L-homocysteine + llmg_tRNA_53_modified_2  (cytosol)
   Genes: RNAmod_llmg_1500_Enzyme_c

409. R_tRNA_modification_llmg_tRNA_53_modified_3
   amet + llmg_tRNA_53_modified_2 -> H+ + S-Adenosyl-L-homocysteine + llmg_tRNA_53_modified_3  (cytosol)
   Genes: RNAmod_llmg_1343_Enzyme_c

410. R_tRNA_modification_llmg_tRNA_53_modified_4
   dmpp + llmg_tRNA_53_modified_3 -> Diphosphate + llmg_tRNA_53_modified_4  (cytosol)
   Genes: RNAmod_llmg_0591_Enzyme_c

411. R_tRNA_modification_llmg_tRNA_53_modified_5
   llmg_tRNA_53_modified_4 -> llmg_tRNA_53_modified_5  (cytosol)
   Genes: RNAmod_llmg_0462_Enzyme_c

412. R_tRNA_modification_llmg_tRNA_53_modified_6
   amet + llmg_tRNA_53_modified_5 -> H+ + S-Adenosyl-L-homocysteine + llmg_tRNA_53_modified_6  (cytosol)
   Genes: RNAmod_llmg_1811_Enzyme_c

413. R_tRNA_modification_llmg_tRNA_53_modified_7
   amet + llmg_tRNA_53_modified_6 -> H+ + S-Adenosyl-L-homocysteine + llmg_tRNA_53_modified_7  (cytosol)
   Genes: RNAmod_llmg_1271_Enzyme_c

414. R_tRNA_modification_llmg_tRNA_53_tRNA_Leu_UUG
   llmg_tRNA_53_modified_7 -> llmg_tRNA_53_tRNA_Leu_UUG  (cytosol)
   Genes: RNAmod_llmg_1431_Enzyme_c

415. R_tRNA_modification_llmg_tRNA_54_modified_1
   llmg_tRNA_54_unmodified -> llmg_tRNA_54_modified_1  (cytosol)
   Genes: RNAmod_llmg_0395_Enzyme_c

416. R_tRNA_modification_llmg_tRNA_54_modified_2
   H+ + Nicotinamide adenine dinucleotide phosphate - reduced + llmg_tRNA_54_modified_1 -> Nicotinamide adenine dinucleotide phosphate + llmg_tRNA_54_modified_2  (cytosol)
   Genes: RNAmod_llmg_2209_Enzyme_c

417. R_tRNA_modification_llmg_tRNA_54_modified_3
   amet + llmg_tRNA_54_modified_2 -> H+ + S-Adenosyl-L-homocysteine + llmg_tRNA_54_modified_3  (cytosol)
   Genes: RNAmod_llmg_1500_Enzyme_c

418. R_tRNA_modification_llmg_tRNA_54_modified_4
   llmg_tRNA_54_modified_3 -> llmg_tRNA_54_modified_4  (cytosol)
   Genes: RNAmod_llmg_1725_llmg_2035_Enzyme_c

419. R_tRNA_modification_llmg_tRNA_54_modified_5
   amet + llmg_tRNA_54_modified_4 -> H+ + S-Adenosyl-L-homocysteine + llmg_tRNA_54_modified_5  (cytosol)
   Genes: RNAmod_llmg_0194_Enzyme_c

420. R_tRNA_modification_llmg_tRNA_54_modified_6
   llmg_tRNA_54_modified_5 -> llmg_tRNA_54_modified_6  (cytosol)
   Genes: RNAmod_llmg_0462_Enzyme_c

421. R_tRNA_modification_llmg_tRNA_54_modified_7
   amet + llmg_tRNA_54_modified_6 -> H+ + S-Adenosyl-L-homocysteine + llmg_tRNA_54_modified_7  (cytosol)
   Genes: RNAmod_llmg_1271_Enzyme_c

422. R_tRNA_modification_llmg_tRNA_54_tRNA_Gln_CAA
   llmg_tRNA_54_modified_7 -> llmg_tRNA_54_tRNA_Gln_CAA  (cytosol)
   Genes: RNAmod_llmg_1431_Enzyme_c

423. R_tRNA_modification_llmg_tRNA_55_modified_1
   llmg_tRNA_55_unmodified -> llmg_tRNA_55_modified_1  (cytosol)
   Genes: RNAmod_llmg_0395_Enzyme_c

424. R_tRNA_modification_llmg_tRNA_55_modified_2
   H+ + Nicotinamide adenine dinucleotide phosphate - reduced + llmg_tRNA_55_modified_1 -> Nicotinamide adenine dinucleotide phosphate + llmg_tRNA_55_modified_2  (cytosol)
   Genes: RNAmod_llmg_2209_Enzyme_c

425. R_tRNA_modification_llmg_tRNA_55_modified_3
   H+ + Nicotinamide adenine dinucleotide phosphate - reduced + llmg_tRNA_55_modified_2 -> Nicotinamide adenine dinucleotide phosphate + llmg_tRNA_55_modified_3  (cytosol)
   Genes: RNAmod_llmg_2209_Enzyme_c

426. R_tRNA_modification_llmg_tRNA_55_modified_4
   amet + llmg_tRNA_55_modified_3 -> H+ + S-Adenosyl-L-homocysteine + llmg_tRNA_55_modified_4  (cytosol)
   Genes: RNAmod_llmg_1500_Enzyme_c

427. R_tRNA_modification_llmg_tRNA_55_modified_5
   amet + llmg_tRNA_55_modified_4 -> H+ + S-Adenosyl-L-homocysteine + llmg_tRNA_55_modified_5  (cytosol)
   Genes: RNAmod_llmg_0937_Enzyme_c

428. R_tRNA_modification_llmg_tRNA_55_modified_6
   amet + llmg_tRNA_55_modified_5 -> H+ + S-Adenosyl-L-homocysteine + llmg_tRNA_55_modified_6  (cytosol)
   Genes: RNAmod_llmg_1271_Enzyme_c

429. R_tRNA_modification_llmg_tRNA_55_tRNA_His_CAC
   llmg_tRNA_55_modified_6 -> llmg_tRNA_55_tRNA_His_CAC  (cytosol)
   Genes: RNAmod_llmg_1431_Enzyme_c

430. R_tRNA_modification_llmg_tRNA_56_modified_1
   llmg_tRNA_56_unmodified -> llmg_tRNA_56_modified_1  (cytosol)
   Genes: RNAmod_llmg_0395_Enzyme_c

431. R_tRNA_modification_llmg_tRNA_56_modified_2
   H+ + Nicotinamide adenine dinucleotide phosphate - reduced + llmg_tRNA_56_modified_1 -> Nicotinamide adenine dinucleotide phosphate + llmg_tRNA_56_modified_2  (cytosol)
   Genes: RNAmod_llmg_2209_Enzyme_c

432. R_tRNA_modification_llmg_tRNA_56_modified_3
   amet + llmg_tRNA_56_modified_2 -> H+ + S-Adenosyl-L-homocysteine + llmg_tRNA_56_modified_3  (cytosol)
   Genes: RNAmod_llmg_1343_Enzyme_c

433. R_tRNA_modification_llmg_tRNA_56_modified_4
   dmpp + llmg_tRNA_56_modified_3 -> Diphosphate + llmg_tRNA_56_modified_4  (cytosol)
   Genes: RNAmod_llmg_0591_Enzyme_c

434. R_tRNA_modification_llmg_tRNA_56_modified_5
   amet + llmg_tRNA_56_modified_4 -> H+ + S-Adenosyl-L-homocysteine + llmg_tRNA_56_modified_5  (cytosol)
   Genes: RNAmod_llmg_1811_Enzyme_c

435. R_tRNA_modification_llmg_tRNA_56_modified_6
   amet + llmg_tRNA_56_modified_5 -> H+ + S-Adenosyl-L-homocysteine + llmg_tRNA_56_modified_6  (cytosol)
   Genes: RNAmod_llmg_1271_Enzyme_c

436. R_tRNA_modification_llmg_tRNA_56_tRNA_Trp_UGG
   llmg_tRNA_56_modified_6 -> llmg_tRNA_56_tRNA_Trp_UGG  (cytosol)
   Genes: RNAmod_llmg_1431_Enzyme_c

437. R_tRNA_modification_llmg_tRNA_57_modified_1
   llmg_tRNA_57_unmodified -> llmg_tRNA_57_modified_1  (cytosol)
   Genes: RNAmod_llmg_0395_Enzyme_c

438. R_tRNA_modification_llmg_tRNA_57_modified_2
   H+ + Nicotinamide adenine dinucleotide phosphate - reduced + llmg_tRNA_57_modified_1 -> Nicotinamide adenine dinucleotide phosphate + llmg_tRNA_57_modified_2  (cytosol)
   Genes: RNAmod_llmg_2209_Enzyme_c

439. R_tRNA_modification_llmg_tRNA_57_modified_3
   amet + llmg_tRNA_57_modified_2 -> H+ + S-Adenosyl-L-homocysteine + llmg_tRNA_57_modified_3  (cytosol)
   Genes: RNAmod_llmg_1500_Enzyme_c

440. R_tRNA_modification_llmg_tRNA_57_modified_4
   dmpp + llmg_tRNA_57_modified_3 -> Diphosphate + llmg_tRNA_57_modified_4  (cytosol)
   Genes: RNAmod_llmg_0591_Enzyme_c

441. R_tRNA_modification_llmg_tRNA_57_modified_5
   llmg_tRNA_57_modified_4 -> llmg_tRNA_57_modified_5  (cytosol)
   Genes: RNAmod_llmg_0462_Enzyme_c

442. R_tRNA_modification_llmg_tRNA_57_modified_6
   amet + llmg_tRNA_57_modified_5 -> H+ + S-Adenosyl-L-homocysteine + llmg_tRNA_57_modified_6  (cytosol)
   Genes: RNAmod_llmg_1271_Enzyme_c

443. R_tRNA_modification_llmg_tRNA_57_tRNA_Tyr_UAC
   llmg_tRNA_57_modified_6 -> llmg_tRNA_57_tRNA_Tyr_UAC  (cytosol)
   Genes: RNAmod_llmg_1431_Enzyme_c

444. R_tRNA_modification_llmg_tRNA_58_modified_1
   llmg_tRNA_58_unmodified -> llmg_tRNA_58_modified_1  (cytosol)
   Genes: RNAmod_llmg_0395_Enzyme_c

445. R_tRNA_modification_llmg_tRNA_58_modified_2
   H+ + Nicotinamide adenine dinucleotide phosphate - reduced + llmg_tRNA_58_modified_1 -> Nicotinamide adenine dinucleotide phosphate + llmg_tRNA_58_modified_2  (cytosol)
   Genes: RNAmod_llmg_2209_Enzyme_c

446. R_tRNA_modification_llmg_tRNA_58_modified_3
   amet + llmg_tRNA_58_modified_2 -> H+ + S-Adenosyl-L-homocysteine + llmg_tRNA_58_modified_3  (cytosol)
   Genes: RNAmod_llmg_1629_llmg_1629_Enzyme_c

447. R_tRNA_modification_llmg_tRNA_58_modified_4
   amet + llmg_tRNA_58_modified_3 -> H+ + S-Adenosyl-L-homocysteine + llmg_tRNA_58_modified_4  (cytosol)
   Genes: RNAmod_llmg_1500_Enzyme_c

448. R_tRNA_modification_llmg_tRNA_58_modified_5
   amet + llmg_tRNA_58_modified_4 -> H+ + S-Adenosyl-L-homocysteine + llmg_tRNA_58_modified_5  (cytosol)
   Genes: RNAmod_llmg_1811_Enzyme_c

449. R_tRNA_modification_llmg_tRNA_58_modified_6
   amet + llmg_tRNA_58_modified_5 -> H+ + S-Adenosyl-L-homocysteine + llmg_tRNA_58_modified_6  (cytosol)
   Genes: RNAmod_llmg_1271_Enzyme_c

450. R_tRNA_modification_llmg_tRNA_58_tRNA_Val_GUA
   llmg_tRNA_58_modified_6 -> llmg_tRNA_58_tRNA_Val_GUA  (cytosol)
   Genes: RNAmod_llmg_1431_Enzyme_c

451. R_tRNA_modification_llmg_tRNA_59_modified_1
   llmg_tRNA_59_unmodified -> llmg_tRNA_59_modified_1  (cytosol)
   Genes: RNAmod_llmg_0395_Enzyme_c

452. R_tRNA_modification_llmg_tRNA_59_modified_2
   H+ + Nicotinamide adenine dinucleotide phosphate - reduced + llmg_tRNA_59_modified_1 -> Nicotinamide adenine dinucleotide phosphate + llmg_tRNA_59_modified_2  (cytosol)
   Genes: RNAmod_llmg_2209_Enzyme_c

453. R_tRNA_modification_llmg_tRNA_59_modified_3
   amet + llmg_tRNA_59_modified_2 -> H+ + S-Adenosyl-L-homocysteine + llmg_tRNA_59_modified_3  (cytosol)
   Genes: RNAmod_llmg_1629_llmg_1629_Enzyme_c

454. R_tRNA_modification_llmg_tRNA_59_modified_4
   amet + llmg_tRNA_59_modified_3 -> H+ + S-Adenosyl-L-homocysteine + llmg_tRNA_59_modified_4  (cytosol)
   Genes: RNAmod_llmg_2424_Enzyme_c

455. R_tRNA_modification_llmg_tRNA_59_modified_5
   amet + llmg_tRNA_59_modified_4 -> H+ + S-Adenosyl-L-homocysteine + llmg_tRNA_59_modified_5  (cytosol)
   Genes: RNAmod_llmg_1811_Enzyme_c

456. R_tRNA_modification_llmg_tRNA_59_modified_6
   amet + llmg_tRNA_59_modified_5 -> H+ + S-Adenosyl-L-homocysteine + llmg_tRNA_59_modified_6  (cytosol)
   Genes: RNAmod_llmg_1271_Enzyme_c

457. R_tRNA_modification_llmg_tRNA_59_tRNA_Ala_GCA
   llmg_tRNA_59_modified_6 -> llmg_tRNA_59_tRNA_Ala_GCA  (cytosol)
   Genes: RNAmod_llmg_1431_Enzyme_c

458. R_tRNA_modification_llmg_tRNA_60_modified_1
   llmg_tRNA_60_unmodified -> llmg_tRNA_60_modified_1  (cytosol)
   Genes: RNAmod_llmg_0395_Enzyme_c

459. R_tRNA_modification_llmg_tRNA_60_modified_2
   H+ + Nicotinamide adenine dinucleotide phosphate - reduced + llmg_tRNA_60_modified_1 -> Nicotinamide adenine dinucleotide phosphate + llmg_tRNA_60_modified_2  (cytosol)
   Genes: RNAmod_llmg_2209_Enzyme_c

460. R_tRNA_modification_llmg_tRNA_60_modified_3
   H+ + Nicotinamide adenine dinucleotide phosphate - reduced + llmg_tRNA_60_modified_2 -> Nicotinamide adenine dinucleotide phosphate + llmg_tRNA_60_modified_3  (cytosol)
   Genes: RNAmod_llmg_2209_Enzyme_c

461. R_tRNA_modification_llmg_tRNA_60_modified_4
   ATP C10H12N5O13P3 + hco3 + L-Threonine + llmg_tRNA_60_modified_3 -> H2O + AMP C10H12N5O7P + Diphosphate + H+ + llmg_tRNA_60_modified_4  (cytosol)
   Genes: RNAmod_llmg_0309_Enzyme_c

462. R_tRNA_modification_llmg_tRNA_60_modified_5
   llmg_tRNA_60_modified_4 -> llmg_tRNA_60_modified_5  (cytosol)
   Genes: RNAmod_llmg_0462_Enzyme_c

463. R_tRNA_modification_llmg_tRNA_60_modified_6
   amet + llmg_tRNA_60_modified_5 -> H+ + S-Adenosyl-L-homocysteine + llmg_tRNA_60_modified_6  (cytosol)
   Genes: RNAmod_llmg_1811_Enzyme_c

464. R_tRNA_modification_llmg_tRNA_60_modified_7
   amet + llmg_tRNA_60_modified_6 -> H+ + S-Adenosyl-L-homocysteine + llmg_tRNA_60_modified_7  (cytosol)
   Genes: RNAmod_llmg_1271_Enzyme_c

465. R_tRNA_modification_llmg_tRNA_60_tRNA_Asn_AAC
   llmg_tRNA_60_modified_7 -> llmg_tRNA_60_tRNA_Asn_AAC  (cytosol)
   Genes: RNAmod_llmg_1431_Enzyme_c

466. R_tRNA_modification_llmg_tRNA_61_modified_1
   llmg_tRNA_61_unmodified -> llmg_tRNA_61_modified_1  (cytosol)
   Genes: RNAmod_llmg_0395_Enzyme_c

467. R_tRNA_modification_llmg_tRNA_61_modified_2
   amet + llmg_tRNA_61_modified_1 -> H+ + S-Adenosyl-L-homocysteine + llmg_tRNA_61_modified_2  (cytosol)
   Genes: RNAmod_llmg_1500_Enzyme_c

468. R_tRNA_modification_llmg_tRNA_61_modified_3
   H+ + Nicotinamide adenine dinucleotide phosphate - reduced + llmg_tRNA_61_modified_2 -> Nicotinamide adenine dinucleotide phosphate + llmg_tRNA_61_modified_3  (cytosol)
   Genes: RNAmod_llmg_2209_Enzyme_c

469. R_tRNA_modification_llmg_tRNA_61_modified_4
   H+ + Nicotinamide adenine dinucleotide phosphate - reduced + llmg_tRNA_61_modified_3 -> Nicotinamide adenine dinucleotide phosphate + llmg_tRNA_61_modified_4  (cytosol)
   Genes: RNAmod_llmg_2209_Enzyme_c

470. R_tRNA_modification_llmg_tRNA_61_modified_5
   amet + llmg_tRNA_61_modified_4 -> H+ + S-Adenosyl-L-homocysteine + llmg_tRNA_61_modified_5  (cytosol)
   Genes: RNAmod_llmg_1500_Enzyme_c

471. R_tRNA_modification_llmg_tRNA_61_modified_6
   llmg_tRNA_61_modified_5 -> llmg_tRNA_61_modified_6  (cytosol)
   Genes: RNAmod_llmg_1725_llmg_2035_Enzyme_c

472. R_tRNA_modification_llmg_tRNA_61_modified_7
   amet + llmg_tRNA_61_modified_6 -> H+ + S-Adenosyl-L-homocysteine + llmg_tRNA_61_modified_7  (cytosol)
   Genes: RNAmod_llmg_0194_Enzyme_c

473. R_tRNA_modification_llmg_tRNA_61_modified_8
   amet + llmg_tRNA_61_modified_7 -> H+ + S-Adenosyl-L-homocysteine + llmg_tRNA_61_modified_8  (cytosol)
   Genes: RNAmod_llmg_1271_Enzyme_c

474. R_tRNA_modification_llmg_tRNA_61_tRNA_Glu_GAA
   llmg_tRNA_61_modified_8 -> llmg_tRNA_61_tRNA_Glu_GAA  (cytosol)
   Genes: RNAmod_llmg_1431_Enzyme_c

475. R_tRNA_modification_llmg_tRNA_62_modified_1
   llmg_tRNA_62_unmodified -> llmg_tRNA_62_modified_1  (cytosol)
   Genes: RNAmod_llmg_0395_Enzyme_c

476. R_tRNA_modification_llmg_tRNA_62_modified_2
   H+ + Nicotinamide adenine dinucleotide phosphate - reduced + llmg_tRNA_62_modified_1 -> Nicotinamide adenine dinucleotide phosphate + llmg_tRNA_62_modified_2  (cytosol)
   Genes: RNAmod_llmg_2209_Enzyme_c

477. R_tRNA_modification_llmg_tRNA_62_modified_3
   amet + llmg_tRNA_62_modified_2 -> H+ + S-Adenosyl-L-homocysteine + llmg_tRNA_62_modified_3  (cytosol)
   Genes: RNAmod_llmg_1629_llmg_1629_Enzyme_c

478. R_tRNA_modification_llmg_tRNA_62_modified_4
   amet + llmg_tRNA_62_modified_3 -> H+ + S-Adenosyl-L-homocysteine + llmg_tRNA_62_modified_4  (cytosol)
   Genes: RNAmod_llmg_2424_Enzyme_c

479. R_tRNA_modification_llmg_tRNA_62_modified_5
   amet + llmg_tRNA_62_modified_4 -> H+ + S-Adenosyl-L-homocysteine + llmg_tRNA_62_modified_5  (cytosol)
   Genes: RNAmod_llmg_1811_Enzyme_c

480. R_tRNA_modification_llmg_tRNA_62_modified_6
   amet + llmg_tRNA_62_modified_5 -> H+ + S-Adenosyl-L-homocysteine + llmg_tRNA_62_modified_6  (cytosol)
   Genes: RNAmod_llmg_1271_Enzyme_c

481. R_tRNA_modification_llmg_tRNA_62_tRNA_Ala_GCA
   llmg_tRNA_62_modified_6 -> llmg_tRNA_62_tRNA_Ala_GCA  (cytosol)
   Genes: RNAmod_llmg_1431_Enzyme_c

Subsystem: tRNA modification